Pentose phosphate pathway in Prevotella sp. RUG457 & sp. RUG782 & sp. CAG:386 (metagenomic species pangenome msp_0084)
Subsystem of Gut microbiome atlas model msp_0084, a genome-scale metabolic model of Prevotella sp. RUG457 & sp. RUG782 & sp. CAG:386 (metagenomic species pangenome msp_0084). It holds 17 reactions.
The model file names no subsystems; reactions are grouped by the subsystem or pathway that their identifiers have in BiGG, VMH, KEGG or MetaCyc, so a group may be only a fragment of its pathway.

1. ATP:D-ribose 5-phosphotransferase, EC 2.7.1.15
   ATP + D-Ribose => ADP + ribose-5-phosphate  (cytosol)

2. ATP:D-ribose-5-phosphate pyrophosphotransferase, EC 2.7.6.1
   ATP + ribose-5-phosphate => AMP + PRPP  (cytosol)

3. D-Ribose-5-phosphate ketol-isomerase, EC 5.3.1.6
   ribose-5-phosphate <=> D-Ribulose5-phosphate  (cytosol)

4. D-Ribulose-5-phosphate 3-epimerase, EC 5.1.3.1
   D-Ribulose5-phosphate <=> D-Xylulose5-phosphate  (cytosol)

5. D-Ribose 1,5-phosphomutase, EC 5.4.2.2, 5.4.2.7
   Ribose 1-phosphate <=> ribose-5-phosphate  (cytosol)

6. beta-D-Glucose:NAD+ 1-oxoreductase, EC 1.1.1.47
   NAD + beta-D-Glucose <=> NADH + H+ + Gluconolactone  (cytosol)

7. beta-D-Glucose:NADP+ 1-oxoreductase, EC 1.1.1.47
   NADP + beta-D-Glucose <=> NADPH + H+ + Gluconolactone  (cytosol)

8. ATP:2-dehydro-3-deoxy-D-gluconate 6-phosphotransferase, EC 2.7.1.45
   ATP + 2-keto-3-deoxygluconate => ADP + 2-Keto-3-deoxy-6-phosphogluconate  (cytosol)

9. 2-dehydro-3-deoxy-D-gluconate-6-phosphate, EC 4.1.2.14
   2-Keto-3-deoxy-6-phosphogluconate <=> Pyruvate + Glyceraldehyde3-phosphate  (cytosol)

10. 2-Deoxy-D-ribose-5-phosphate acetaldehyde-lyase, EC 4.1.2.4
   deoxyribose-5-phosphate <=> Acetaldehyde + Glyceraldehyde3-phosphate  (cytosol)

11. Sedoheptulose-7-phosphate:D-glyceraldehyde-3-phosphate, EC 2.2.1.1
   Glyceraldehyde3-phosphate + Sedoheptulose7-phosphate => ribose-5-phosphate + D-Xylulose5-phosphate  (cytosol)

12. ATP:D-Gluconate 6-phosphotransferase, EC 2.7.1.12
   ATP + GLCN => ADP + 6-Phospho-D-gluconate  (cytosol)

13. beta-D-Glucose-6-phosphate:NADP+ 1-oxoreductase, EC 1.1.1.49
   NADP + beta-D-Glucose 6-phosphate <=> NADPH + H+ + 6-phospho-D-glucono-1-5-lactone  (cytosol)

14. 6-Phospho-D-glucono-1,5-lactone lactonohydrolase, EC 3.1.1.31
   H2O + 6-phospho-D-glucono-1-5-lactone => H+ + 6-Phospho-D-gluconate  (cytosol)

15. 2-Deoxy-D-ribose 1-phosphate 1,5-phosphomutase, EC 5.4.2.7
   deoxyribose-1-phosphate <=> deoxyribose-5-phosphate  (cytosol)

16. Deoxyribokinase, EC 2.7.1.15
   ADP + deoxyribose-5-phosphate <=> ATP + Thyminose  (cytosol)

17. glycerate kinase, EC 2.7.1.31
   ATP + Glycerate => ADP + 2-Phospho-D-glycerate  (cytosol)